# Inositol phosphate metabolism - Streptococcus pneumoniae CGSP14 (serotype 14)
KEGG pathway spw00562
Organism: Streptococcus pneumoniae CGSP14 (serotype 14) (Prokaryotes > Bacteria > Bacilli > Streptococcus)
Derived from the reference map by orthology, which does not show that the pathway is active here.
Class: Metabolism > Carbohydrate metabolism

Reactions
* 1D-myo-Inositol 3-phosphate => myo-Inositol. 1D-myo-Inositol 3-phosphate + H2O <=> myo-Inositol + Orthophosphate (R01187, EC 3.1.3.25). Catalysed by myo-inositol-1(or 4)-monophosphatase: SPCG_1391.
* Inositol 1-phosphate => myo-Inositol. Inositol 1-phosphate + H2O <=> myo-Inositol + Orthophosphate (R01185, EC 3.1.3.25). Catalysed by myo-inositol-1(or 4)-monophosphatase: SPCG_1391.
* Glycerone phosphate => D-Glyceraldehyde 3-phosphate. D-Glyceraldehyde 3-phosphate <=> Glycerone phosphate (R01015, EC 5.3.1.1). Catalysed by triosephosphate isomerase (TIM): tpiA (SPCG_1560).
* myo-Inositol 4-phosphate => myo-Inositol. myo-Inositol 4-phosphate + H2O <=> myo-Inositol + Orthophosphate (R01186, EC 3.1.3.25). Catalysed by myo-inositol-1(or 4)-monophosphatase: SPCG_1391.
